Thermoanaerobacter sp. X514 SEED model (ModelSEED/ProjectNotebooks): Reactions with no subsystem (part 2 of 4)
Organism: Thermoanaerobacter sp. X514
571 reactions and 315 genes.

reaction | equation | compartment | EC | gene rule | PMID
rxn10293: anteisoheptadecanoyl-lipoteichoic acid synthesis (n=24), linked, unsubstituted | 24 CDPglycerol + Diglucosyl-1,2 dianteisoheptadecanoylglycerol <=> 24 CMP + Anteisoheptadecanoyllipoteichoic acid (n=24), linked, unsubstituted | cytosol | 2.7.8.12 | INITIAL GAP FILLING | -
rxn10311: anteisoheptadecanoyl-lipoteichoic acid synthesis (n=24), linked, N-acetylglucosamine substituted | 24 UDP-N-acetylglucosamine + Anteisoheptadecanoyllipoteichoic acid (n=24), linked, unsubstituted <=> 24 UDP + Anteisoheptadecanoyllipoteichoic acid (n=24), linked, N-acetyl-D-glucosamine | cytosol | 2.7.8.- | peg.1513 | -
rxn10302: anteisoheptadecanoyl-lipoteichoic acid synthesis (n=24), linked, glucose substituted | 24 UDP-glucose + Anteisoheptadecanoyllipoteichoic acid (n=24), linked, unsubstituted <=> 24 UDP + Anteisoheptadecanoyllipoteichoic acid (n=24), linked, glucose substituted | cytosol | 2.4.1.52 | INITIAL GAP FILLING | -
rxn10320: anteisoheptadecanoyl-lipoteichoic acid synthesis (n=24), unlinked, D-alanine substituted | 24 ATP + 24 D-Alanine + Anteisoheptadecanoyllipoteichoic acid (n=24), linked, unsubstituted => 24 PPi + 24 AMP + Anteisoheptadecanoyllipoteichoic acid (n=24), linked, D-alanine substituted | cytosol | - | INITIAL GAP FILLING | -
rxn08813: Lysophospholipase L1 (2-acylglycerophosphoglycerol, n-C16:0) (periplasm) | H2O + 1-Acyl-sn-glycero-3-phosphoglycerol hexadecanoyl <=> H+ + Palmitate + Glycerophosphoglycerol | cytosol | 3.1.1.5 | peg.355 | -
rxn08848: Lysophospholipase L2 (2-acylglycerophosphoglycerol, n-C16:0) | H2O + 2-Acyl-sn-glycero-3-phosphoglycerol hexadecanoyl <=> H+ + Palmitate + Glycerophosphoglycerol | cytosol | 3.1.1.5 | peg.355 | -
rxn08851: Lysophospholipase L2 (2-acylglycerophosphoglycerol, n-C18:1) | H2O + 2-Acyl-sn-glycero-3-phosphoglycerol octadec-11-enoyl <=> H+ + Glycerophosphoglycerol + octadecenoate | cytosol | 3.1.1.5 | peg.355 | -
rxn08811: Lysophospholipase L1 (2-acylglycerophosphoglycerol, n-C14:0) (periplasm) | H2O + 1-Acyl-sn-glycero-3-phosphoglycerol tetradecanoyl <=> H+ + Glycerophosphoglycerol + Myristic acid | cytosol | 3.1.1.5 | peg.355 | -
rxn10373: Lysophospholipase L2 (2-acylglycerophosphoglycerol, n-C18:0) | H2O + 2-Acyl-sn-glycero-3-phosphoglycerol octadecanoyl <=> H+ + Glycerophosphoglycerol + ocdca_C18H35O2 | cytosol | 3.1.1.5 | peg.355 | -
rxn10370: Lysophospholipase L1 (2-acylglycerophosphoglycerol, n-C18:0) (periplasm) | H2O + 1-Acyl-sn-glycero-3-phosphoglycerol octadecanoyl <=> H+ + Glycerophosphoglycerol + ocdca_C18H35O2 | cytosol | 3.1.1.5 | peg.355 | -
rxn08810: Lysophospholipase L1 (2-acylglycerophosphoglycerol, n-C12:0) (periplasm) | H2O + 1-Acyl-sn-glycero-3-phosphoglycerol dodecanoyl <=> H+ + ddca + Glycerophosphoglycerol | cytosol | 3.1.1.5 | peg.355 | -
rxn08838: Lysophospholipase L2 (2-acylglycerophosphoethanolamine, n-C12:0) | H2O + 2-Acyl-sn-glycero-3-phosphoethanolamine dodecanoyl <=> H+ + Glycerophosphoethanolamine + ddca | cytosol | 3.1.1.5 | peg.355 | -
rxn08807: Lysophospholipase L1 (2-acylglycerophosphoethanolamine, n-C16:1) (periplasm) | H2O + 1-Acyl-sn-glycero-3-phosphoethanolamine hexadec-9-enoyl <=> H+ + Glycerophosphoethanolamine + hexadecenoate | cytosol | 3.1.1.5 | peg.355 | -
rxn08809: Lysophospholipase L1 (2-acylglycerophosphoethanolamine, n-C18:1) (periplasm) | H2O + L-2-Lysophosphatidylethanolamine <=> H+ + Glycerophosphoethanolamine + octadecenoate | cytosol | 3.1.1.5 | peg.355 | -
rxn08844: Lysophospholipase L2 (2-acylglycerophosphoethanolamine, n-C18:1) | H2O + 2-Acyl-sn-glycero-3-phosphoethanolamine octadec-11-enoyl <=> H+ + Glycerophosphoethanolamine + octadecenoate | cytosol | 3.1.1.5 | peg.355 | -
rxn08804: Lysophospholipase L1 (2-acylglycerophosphoethanolamine, n-C14:0) (periplasm) | H2O + 1-Acyl-sn-glycero-3-phosphoethanolamine tetradecanoyl <=> H+ + Glycerophosphoethanolamine + Myristic acid | cytosol | 3.1.1.5 | peg.355 | -
rxn08839: Lysophospholipase L2 (2-acylglycerophosphoethanolamine, n-C14:0) | H2O + 2-Acyl-sn-glycero-3-phosphoethanolamine tetradecanoyl <=> H+ + Glycerophosphoethanolamine + Myristic acid | cytosol | 3.1.1.5 | peg.355 | -
rxn08843: Lysophospholipase L2 (2-acylglycerophosphoethanolamine, n-C18:0) | H2O + 2-Acyl-sn-glycero-3-phosphoethanolamine (n-C18:0) <=> H+ + Glycerophosphoethanolamine + ocdca | cytosol | 3.1.1.5 | peg.355 | -
rxn08805: Lysophospholipase L1 (2-acylglycerophosphoethanolamine, n-C14:1) (periplasm) | H2O + 1-Acyl-sn-glycero-3-phosphoethanolamine tetradec-7-enoyl <=> H+ + Glycerophosphoethanolamine + tetradecenoate | cytosol | 3.1.1.5 | peg.355 | -
rxn08803: Lysophospholipase L1 (2-acylglycerophosphoethanolamine, n-C12:0) (periplasm) | H2O + 1-Acyl-sn-glycero-3-phosphoethanolamine dodecanoyl <=> H+ + Glycerophosphoethanolamine + ddca | cytosol | 3.1.1.5 | peg.355 | -
rxn08840: Lysophospholipase L2 (2-acylglycerophosphoethanolamine, n-C14:1) | H2O + 2-Acyl-sn-glycero-3-phosphoethanolamine tetradec-7-enoyl <=> H+ + Glycerophosphoethanolamine + tetradecenoate | cytosol | 3.1.1.5 | peg.355 | -
rxn08847: Lysophospholipase L2 (2-acylglycerophosphoglycerol, n-C14:1) | H2O + 2-Acyl-sn-glycero-3-phosphoglycerol tetradec-7-enoyl <=> H+ + Glycerophosphoglycerol + tetradecenoate | cytosol | 3.1.1.5 | peg.355 | -
rxn08815: Lysophospholipase L1 (2-acylglycerophosphoglycerol, n-C18:0) (periplasm) | H2O + 1-Acyl-sn-glycero-3-phosphoglycerol octadecanoyl <=> H+ + ocdca + Glycerophosphoglycerol | cytosol | 3.1.1.5 | peg.355 | -
rxn09449: fatty-acid--CoA ligase (octadecanoate) | ATP + CoA + H+ + ocdca => PPi + AMP + strcoa | cytosol | 6.2.1.3 | peg.1037 | -
rxn08850: Lysophospholipase L2 (2-acylglycerophosphoglycerol, n-C18:0) | H2O + 2-Acyl-sn-glycero-3-phosphoglycerol octadecanoyl <=> H+ + ocdca + Glycerophosphoglycerol | cytosol | 3.1.1.5 | peg.355 | -
rxn09142: Phospholipase A1 (phosphatidylglycerol, n-C18:0) (periplasm) | H2O + Phosphatidylglycerol dioctadecanoyl <=> H+ + ocdca + 2-Acyl-sn-glycero-3-phosphoglycerol octadecanoyl | cytosol | 3.1.1.32 | GAP FILLING | -
rxn10161: Octadecanoate transport via proton symport | H+ [extracellular] + ocdca [extracellular] <=> H+ [cytosol] + ocdca [cytosol] | several | - | GAP FILLING | -
rxn08814: Lysophospholipase L1 (2-acylglycerophosphoglycerol, n-C16:1) (periplasm) | H2O + 1-Acyl-sn-glycero-3-phosphoglycerol hexadec-9-enoyl <=> H+ + Glycerophosphoglycerol + hexadecenoate | cytosol | 3.1.1.5 | peg.355 | -
rxn08816: Lysophospholipase L1 (2-acylglycerophosphoglycerol, n-C18:1) (periplasm) | H2O + 1-Acyl-sn-glycero-3-phosphoglycerol octadec-11-enoyl <=> H+ + Glycerophosphoglycerol + octadecenoate | cytosol | 3.1.1.5 | peg.355 | -
rxn08846: Lysophospholipase L2 (2-acylglycerophosphoglycerol, n-C14:0) | H2O + 2-Acyl-sn-glycero-3-phosphoglycerol tetradecanoyl <=> H+ + Glycerophosphoglycerol + Myristic acid | cytosol | 3.1.1.5 | peg.355 | -
rxn08845: Lysophospholipase L2 (2-acylglycerophosphoglycerol, n-C12:0) | H2O + 2-Acyl-sn-glycero-3-phosphoglycerol dodecanoyl <=> H+ + ddca + Glycerophosphoglycerol | cytosol | 3.1.1.5 | peg.355 | -
rxn08849: Lysophospholipase L2 (2-acylglycerophosphoglycerol, n-C16:1) | H2O + 2-Acyl-sn-glycero-3-phosphoglycerol hexadec-9-enoyl <=> H+ + Glycerophosphoglycerol + hexadecenoate | cytosol | 3.1.1.5 | peg.355 | -
rxn08812: Lysophospholipase L1 (2-acylglycerophosphoglycerol, n-C14:1) (periplasm) | H2O + 1-Acyl-sn-glycero-3-phosphoglycerol tetradec-7-enoyl <=> H+ + Glycerophosphoglycerol + tetradecenoate | cytosol | 3.1.1.5 | peg.355 | -
rxn09450: fatty-acid--CoA ligase (hexadecenoate), peroxisomal | ATP + CoA + H+ + hexadecenoate => PPi + AMP + Hexadecenoyl-CoA | cytosol | 6.2.1.3 | peg.1037 | -
rxn05736: fatty-acid--CoA ligase (tetradecanoate) | ATP + CoA + H+ + Myristic acid => PPi + AMP + Myristoyl-CoA | cytosol | 6.2.1.3 | peg.1037 | -
rxn09448: fatty-acid--CoA ligase (octadecenoate) | ATP + CoA + H+ + octadecenoate => PPi + AMP + Octadecenoyl-CoA | cytosol | 6.2.1.3 | peg.1037 | -
rxn05581: glycerol transport in/out via diffusion reversible | Glycerol [cytosol] <=> Glycerol [extracellular] | several | - | peg.1894 or peg.994 | -
rxn08083: 1-tetradecanoyl-sn-glycerol 3-phosphate O-acyltransferase (n-C12:0) | Dodecanoyl-ACP + 1-dodecanoyl-sn-glycerol 3-phosphate => ACP + 1,2-didodecanoyl-sn-glycerol 3-phosphate | cytosol | 2.3.1.51 | peg.1567 or peg.1926 or peg.925 | -
rxn08306: CDP-diacylglycerol synthetase (n-C12:0) | CTP + 1,2-didodecanoyl-sn-glycerol 3-phosphate <=> PPi + CDP-1,2-didodecanoylglycerol | cytosol | 2.7.7.41 | peg.1617 | -
rxn08294: diacylglycerol kinase (n-C12:0) | ATP + 1,2-Diacyl-sn-glycerol didodecanoyl <=> ADP + 1,2-didodecanoyl-sn-glycerol 3-phosphate | cytosol | 2.7.1.107 | peg.1309 | -
rxn05385: 5-methyl-3-oxo-hexanoyl-ACP:NADP+ oxidoreductase | NADPH + H+ + 5-methyl-3-oxo-hexanoyl-ACP <=> NADP + 5-methyl-3-hydroxy-hexanoyl-ACP | cytosol | 1.1.1.0 | peg.1685 or peg.1766 | -
rxn05386: 5-methyl-3-hydroxy-hexanoyl-ACP hydro-lyase | 5-methyl-3-hydroxy-hexanoyl-ACP <=> H2O + 5-methyl-trans-hex-2-enoyl-ACP | cytosol | 4.2.1.0 | peg.111 | -
rxn05439: 5-methyl-trans-hex-2-enoyl-ACP:NAD+ oxidoreductase (A-specific) | NADH + H+ + 5-methyl-trans-hex-2-enoyl-ACP => NAD + 5-methyl-hexanoyl-ACP | cytosol | 1.3.1.0 | GAP FILLING | -
rxn05388: 5-methyl-hexanoyl-ACP:malonyl-[acyl-carrier-protein] C-acyltransferase (decarboxylating) | H+ + Malonyl-acyl-carrierprotein- + 5-methyl-hexanoyl-ACP => CO2 + ACP + 7-methyl-3-oxo-octanoyl-ACP | cytosol | 2.3.1.0 | peg.1683 and peg.1688 | -
rxn05389: 7-methyl-3-oxo-octanoyl-ACP:NADP+ oxidoreductase | NADPH + H+ + 7-methyl-3-oxo-octanoyl-ACP <=> NADP + 7-methyl-3-hydroxy-octanoyl-ACP | cytosol | 1.1.1.0 | peg.1685 or peg.1766 | -
rxn05390: 7-methyl-3-hydroxy-octanoyl-ACP hydro-lyase | 7-methyl-3-hydroxy-octanoyl-ACP <=> H2O + 7-methyl-trans-oct-2-enoyl-ACP | cytosol | 4.2.1.0 | peg.111 | -
rxn05391: 7-methyl-trans-oct-2-enoyl-ACP:NADP+ oxidoreductase (A-specific) | NADPH + H+ + 7-methyl-trans-oct-2-enoyl-ACP => NADP + 7-methyl-octanoyl-ACP | cytosol | 1.3.1.0 | GAP FILLING | -
rxn05392: 7-methyl-octanoyl-ACP:malonyl-[acyl-carrier-protein] C-acyltransferase (decarboxylating) | H+ + Malonyl-acyl-carrierprotein- + 7-methyl-octanoyl-ACP => CO2 + ACP + 9-methyl-3-oxo-decanoyl-ACP | cytosol | 2.3.1.0 | peg.1683 and peg.1688 | -
rxn05393: 9-methyl-3-oxo-decanoyl-ACP:NADP+ oxidoreductase | NADPH + H+ + 9-methyl-3-oxo-decanoyl-ACP <=> NADP + 9-methyl-3-hydroxy-decanoyl-ACP | cytosol | 1.1.1.0 | peg.1685 or peg.1766 | -
rxn05394: 9-methyl-3-hydroxy-decanoyl-ACP hydro-lyase | 9-methyl-3-hydroxy-decanoyl-ACP <=> H2O + 9-methyl-trans-dec-2-enoyl-ACP | cytosol | 4.2.1.0 | peg.111 | -
rxn05441: 9-methyl-trans-dec-2-enoyl-ACP:NAD+ oxidoreductase (A-specific) | NADH + H+ + 9-methyl-trans-dec-2-enoyl-ACP => NAD + 9-methyl-decanoyl-ACP | cytosol | 1.3.1.0 | GAP FILLING | -
rxn05396: 9-methyl-decanoyl-ACP:malonyl-[acyl-carrier-protein] C-acyltransferase (decarboxylating) | H+ + Malonyl-acyl-carrierprotein- + 9-methyl-decanoyl-ACP => CO2 + ACP + 11-methyl-3-oxo-dodecanoyl-ACP | cytosol | 2.3.1.0 | peg.1683 and peg.1688 | -
rxn05397: 11-methyl-3-oxo-dodecanoyl-ACP:NADP+ oxidoreductase | NADPH + H+ + 11-methyl-3-oxo-dodecanoyl-ACP <=> NADP + 11-methyl-3-hydroxy-dodecanoyl-ACP | cytosol | 1.1.1.0 | peg.1685 or peg.1766 | -
rxn05398: 11-methyl-3-hydroxy-dodecanoyl-ACP hydro-lyase | 11-methyl-3-hydroxy-dodecanoyl-ACP <=> H2O + 11-methyl-trans-dodec-2-enoyl-ACP | cytosol | 4.2.1.0 | peg.111 | -
rxn05442: 11-methyl-trans-dodec-2-enoyl-ACP:NAD+ oxidoreductase (A-specific) | NADH + H+ + 11-methyl-trans-dodec-2-enoyl-ACP => NAD + 11-methyl-dodecanoyl-ACP | cytosol | 1.3.1.0 | GAP FILLING | -
rxn05400: 11-methyl-dodecanoyl-ACP:malonyl-[acyl-carrier-protein] C-acyltransferase (decarboxylating) | H+ + Malonyl-acyl-carrierprotein- + 11-methyl-dodecanoyl-ACP => CO2 + ACP + 13-methyl-3-oxo-tetra-decanoyl-ACP | cytosol | 2.3.1.0 | peg.1683 and peg.1688 | -
rxn05401: 13-methyl-3-oxo-tetra-decanoyl-ACP:NADP+ oxidoreductase | NADPH + H+ + 13-methyl-3-oxo-tetra-decanoyl-ACP <=> NADP + 13-methyl-3-hydroxy-tetra-decanoyl-ACP | cytosol | 1.1.1.0 | peg.1685 or peg.1766 | -
rxn05402: 13-methyl-3-hydroxy-tetra-decanoyl-ACP hydro-lyase | 13-methyl-3-hydroxy-tetra-decanoyl-ACP <=> H2O + 13-methyl-trans-tetra-dec-2-enoyl-ACP | cytosol | 4.2.1.0 | peg.111 | -
rxn05403: 13-methyl-trans-tetra-dec-2-enoyl-ACP:NADP+ oxidoreductase (A-specific) | NADPH + H+ + 13-methyl-trans-tetra-dec-2-enoyl-ACP => NADP + 13-methyl-tetra-decanoyl-ACP | cytosol | 1.3.1.0 | GAP FILLING | -
rxn05404: 13-methyl-tetra-decanoyl-ACP:malonyl-[acyl-carrier-protein] C-acyltransferase (decarboxylating) | H+ + Malonyl-acyl-carrierprotein- + 13-methyl-tetra-decanoyl-ACP => CO2 + ACP + 15-methyl-3-oxo-hexa-decanoyl-ACP | cytosol | 2.3.1.0 | peg.1683 and peg.1688 | -
rxn05405: 15-methyl-3-oxo-hexa-decanoyl-ACP:NADP+ oxidoreductase | NADPH + H+ + 15-methyl-3-oxo-hexa-decanoyl-ACP <=> NADP + 15-methyl-3-hydroxy-hexa-decanoyl-ACP | cytosol | 1.1.1.0 | peg.1685 or peg.1766 | -
rxn05406: 15-methyl-3-hydroxy-hexa-decanoyl-ACP hydro-lyase | 15-methyl-3-hydroxy-hexa-decanoyl-ACP <=> H2O + 15-methyl-trans-hexa-dec-2-enoyl-ACP | cytosol | 4.2.1.0 | peg.111 | -
rxn05444: 15-methyl-trans-hexa-dec-2-enoyl-ACP:NAD+ oxidoreductase (A-specific) | NADH + H+ + 15-methyl-trans-hexa-dec-2-enoyl-ACP => NAD + 15-methyl-hexa-decanoyl-ACP | cytosol | 1.3.1.0 | GAP FILLING | -
rxn05360: 4-methyl-3-oxo-hexanoyl-ACP:NADP+ oxidoreductase | NADPH + H+ + 4-methyl-3-oxo-hexanoyl-ACP <=> NADP + 4-methyl-3-hydroxy-hexanoyl-ACP | cytosol | 1.1.1.0 | peg.1685 or peg.1766 | -
rxn05361: 4-methyl-3-hydroxy-hexanoyl-ACP hydro-lyase | 4-methyl-3-hydroxy-hexanoyl-ACP <=> H2O + 4-methyl-trans-hex-2-enoyl-ACP | cytosol | 4.2.1.0 | peg.111 | -
rxn05362: 4-methyl-trans-hex-2-enoyl-ACP:NADP+ oxidoreductase (A-specific) | NADPH + H+ + 4-methyl-trans-hex-2-enoyl-ACP => NADP + 4-methyl-hexanoyl-ACP | cytosol | 1.3.1.0 | GAP FILLING | -
rxn05363: 4-methyl-hexanoyl-ACP:malonyl-[acyl-carrier-protein] C-acyltransferase (decarboxylating) | H+ + Malonyl-acyl-carrierprotein- + 4-methyl-hexanoyl-ACP => CO2 + ACP + 6-methyl-3-oxo-octanoyl-ACP | cytosol | 2.3.1.0 | peg.1683 and peg.1688 | -
rxn05364: 6-methyl-3-oxo-octanoyl-ACP:NADP+ oxidoreductase | NADPH + H+ + 6-methyl-3-oxo-octanoyl-ACP <=> NADP + 6-methyl-3-hydroxy-octanoyl-ACP | cytosol | 1.1.1.0 | peg.1685 or peg.1766 | -
rxn05365: 6-methyl-3-hydroxy-octanoyl-ACP hydro-lyase | 6-methyl-3-hydroxy-octanoyl-ACP <=> H2O + 6-methyl-trans-oct-2-enoyl-ACP | cytosol | 4.2.1.0 | peg.111 | -
rxn05434: 6-methyl-trans-oct-2-enoyl-ACP:NAD+ oxidoreductase (A-specific) | NADH + H+ + 6-methyl-trans-oct-2-enoyl-ACP => NAD + 6-methyl-octanoyl-ACP | cytosol | 1.3.1.0 | GAP FILLING | -
rxn05367: 6-methyl-octanoyl-ACP:malonyl-[acyl-carrier-protein] C-acyltransferase (decarboxylating) | H+ + Malonyl-acyl-carrierprotein- + 6-methyl-octanoyl-ACP => CO2 + ACP + 8-methyl-3-oxo-decanoyl-ACP | cytosol | 2.3.1.0 | peg.1683 and peg.1688 | -
rxn05368: 8-methyl-3-oxo-decanoyl-ACP:NADP+ oxidoreductase | NADPH + H+ + 8-methyl-3-oxo-decanoyl-ACP <=> NADP + 8-methyl-3-hydroxy-decanoyl-ACP | cytosol | 1.1.1.0 | peg.1685 or peg.1766 | -
rxn05369: 8-methyl-3-hydroxy-decanoyl-ACP hydro-lyase | 8-methyl-3-hydroxy-decanoyl-ACP <=> H2O + 8-methyl-trans-dec-2-enoyl-ACP | cytosol | 4.2.1.0 | peg.111 | -
rxn05370: 8-methyl-trans-dec-2-enoyl-ACP:NADP+ oxidoreductase (A-specific) | NADPH + H+ + 8-methyl-trans-dec-2-enoyl-ACP => NADP + 8-methyl-decanoyl-ACP | cytosol | 1.3.1.0 | GAP FILLING | -
rxn05371: 8-methyl-decanoyl-ACP:malonyl-[acyl-carrier-protein] C-acyltransferase (decarboxylating) | H+ + Malonyl-acyl-carrierprotein- + 8-methyl-decanoyl-ACP => CO2 + ACP + 10-methyl-3-oxo-dodecanoyl-ACP | cytosol | 2.3.1.0 | peg.1683 and peg.1688 | -
rxn05372: 10-methyl-3-oxo-dodecanoyl-ACP:NADP+ oxidoreductase | NADPH + H+ + 10-methyl-3-oxo-dodecanoyl-ACP <=> NADP + 10-methyl-3-hydroxy-dodecanoyl-ACP | cytosol | 1.1.1.0 | peg.1685 or peg.1766 | -
rxn05373: 10-methyl-3-hydroxy-dodecanoyl-ACP hydro-lyase | 10-methyl-3-hydroxy-dodecanoyl-ACP <=> H2O + 10-methyl-trans-dodec-2-enoyl-ACP | cytosol | 4.2.1.0 | peg.111 | -
rxn05374: 10-methyl-trans-dodec-2-enoyl-ACP:NADP+ oxidoreductase (A-specific) | NADPH + H+ + 10-methyl-trans-dodec-2-enoyl-ACP => NADP + 10-methyl-dodecanoyl-ACP | cytosol | 1.3.1.0 | GAP FILLING | -
rxn05375: 10-methyl-dodecanoyl-ACP:malonyl-[acyl-carrier-protein] C-acyltransferase (decarboxylating) | H+ + Malonyl-acyl-carrierprotein- + 10-methyl-dodecanoyl-ACP => CO2 + ACP + 12-methyl-3-oxo-tetra-decanoyl-ACP | cytosol | 2.3.1.0 | peg.1683 and peg.1688 | -
rxn05376: 12-methyl-3-oxo-tetra-decanoyl-ACP:NADP+ oxidoreductase | NADPH + H+ + 12-methyl-3-oxo-tetra-decanoyl-ACP <=> NADP + 12-methyl-3-hydroxy-tetra-decanoyl-ACP | cytosol | 1.1.1.0 | peg.1685 or peg.1766 | -
rxn05377: 12-methyl-3-hydroxy-tetra-decanoyl-ACP hydro-lyase | 12-methyl-3-hydroxy-tetra-decanoyl-ACP <=> H2O + 12-methyl-trans-tetra-dec-2-enoyl-ACP | cytosol | 4.2.1.0 | peg.111 | -
rxn05378: 12-methyl-trans-tetra-dec-2-enoyl-ACP:NADP+ oxidoreductase (A-specific) | NADPH + H+ + 12-methyl-trans-tetra-dec-2-enoyl-ACP => NADP + 12-methyl-tetra-decanoyl-ACP | cytosol | 1.3.1.0 | GAP FILLING | -
rxn05379: 12-methyl-tetra-decanoyl-ACP:malonyl-[acyl-carrier-protein] C-acyltransferase (decarboxylating) | H+ + Malonyl-acyl-carrierprotein- + 12-methyl-tetra-decanoyl-ACP => CO2 + ACP + 14-methyl-3-oxo-hexa-decanoyl-ACP | cytosol | 2.3.1.0 | peg.1683 and peg.1688 | -
rxn05380: 14-methyl-3-oxo-hexa-decanoyl-ACP:NADP+ oxidoreductase | NADPH + H+ + 14-methyl-3-oxo-hexa-decanoyl-ACP <=> NADP + 14-methyl-3-hydroxy-hexa-decanoyl-ACP | cytosol | 1.1.1.0 | peg.1685 or peg.1766 | -
rxn05381: 14-methyl-3-hydroxy-hexa-decanoyl-ACP hydro-lyase | 14-methyl-3-hydroxy-hexa-decanoyl-ACP <=> H2O + 14-methyl-trans-hexa-dec-2-enoyl-ACP | cytosol | 4.2.1.0 | peg.111 | -
rxn05438: 14-methyl-trans-hexa-dec-2-enoyl-ACP:NAD+ oxidoreductase (A-specific) | NADH + H+ + 14-methyl-trans-hexa-dec-2-enoyl-ACP => NAD + 14-methyl-hexa-decanoyl-ACP | cytosol | 1.3.1.0 | GAP FILLING | -
rxn05410: 4-methyl-3-oxo-pentanoyl-ACP:NADP+ oxidoreductase | NADPH + H+ + 4-methyl-3-oxo-pentanoyl-ACP <=> NADP + 4-methyl-3-hydroxy-pentanoyl-ACP | cytosol | 1.1.1.0 | peg.1685 or peg.1766 | -
rxn05411: 4-methyl-3-hydroxy-pentanoyl-ACP hydro-lyase | 4-methyl-3-hydroxy-pentanoyl-ACP <=> H2O + 4-methyl-trans-pent-2-enoyl-ACP | cytosol | 4.2.1.0 | peg.111 | -
rxn08085: 1-tetradec-7-enoyl-sn-glycerol 3-phosphate O-acyltransferase (n-C14:1) | Tetradecenoyl-ACP + 1-tetradec-7-enoyl-sn-glycerol 3-phosphate => ACP + 1,2-ditetradec-7-enoyl-sn-glycerol 3-phosphate | cytosol | 2.3.1.51 | peg.1567 or peg.1926 or peg.925 | -
rxn08308: CDP-diacylglycerol synthetase (n-C14:1) | CTP + 1,2-ditetradec-7-enoyl-sn-glycerol 3-phosphate <=> PPi + CDP-1,2-ditetradec-7-enoylglycerol | cytosol | 2.7.7.41 | peg.1617 | -
rxn08296: diacylglycerol kinase (n-C14:1) | ATP + 1,2-Diacyl-sn-glycerol ditetradec-7-enoyl <=> ADP + 1,2-ditetradec-7-enoyl-sn-glycerol 3-phosphate | cytosol | 2.7.1.107 | peg.1309 | -
rxn05613: L-methionine S-oxide transport via ABC system | H2O [cytosol] + ATP [cytosol] + L-Methionine S-oxide [extracellular] => ADP [cytosol] + Phosphate [cytosol] + H+ [cytosol] + L-Methionine S-oxide [cytosol] | several | - | peg.1731 and peg.1732 and peg.1733 | -
rxn05313: PIt8 | Phosphate [extracellular] + 3 Na+ [extracellular] <=> Phosphate [cytosol] + 3 Na+ [cytosol] | several | 2.A.58.-.- | peg.987 | -
rxn08808: Lysophospholipase L1 (2-acylglycerophosphoethanolamine, n-C18:0) (periplasm) | H2O + H+ + L-2-Lysophosphatidylethanolamine => Glycerophosphoethanolamine + ocdca | cytosol | 3.1.1.5 | peg.355 | -
rxn05147: D-Glucose-ABC transport | H2O [cytosol] + ATP [cytosol] + D-Glucose [extracellular] => ADP [cytosol] + Phosphate [cytosol] + D-Glucose [cytosol] + H+ [cytosol] | several | 7.5.2.- | peg.1019 or peg.1065 or (peg.1089 and peg.1090) | -
rxn00222: 1,4-beta-D-Glucan glucohydrolase | H2O + CELB <=> 2 D-Glucose | cytosol | 3.2.1.74 | peg.260 | -
rxn09978: beta-glucosidase (methyl-alpha-D-glucoside) | H2O + alpha-Methyl-D-glucoside <=> D-Glucose + Methanol | cytosol | 3.2.1.21 | peg.260 | -
rxn00223: xylose isomerase | D-Glucose <=> D-Fructose | cytosol | 5.3.1.5 | peg.148 | -
rxn09979: beta-glucosidase | H2O + beta-Methylglucoside <=> D-Glucose + Methanol | cytosol | 3.2.1.21 | peg.260 | -
rxn00608: 6-Phospho-beta-D-glucosyl-(1,4)-D-gluxose glucohydrolase | H2O + cellobiose 6-phoshate <=> D-Glucose + D-glucose-6-phosphate | cytosol | 3.2.1.86 | peg.259 | -
rxn05226: Glucose-phosphotransferase (PTS) system | D-Glucose [extracellular] + Phosphoenolpyruvate [cytosol] <=> Pyruvate [cytosol] + D-glucose-6-phosphate [cytosol] | several | 2.7.1.69 | peg.164 or peg.399 | -
rxn05560: D-fructose transport via PEP:Pyr PTS | Phosphoenolpyruvate [cytosol] + D-Fructose [extracellular] <=> Pyruvate [cytosol] + D-fructose-1-phosphate [cytosol] | several | 2.7.1.69 | peg.803 and peg.805 | -
rxn05485: N-Acetyl-D-glucosamine transport via PEP:Pyr PTS | Phosphoenolpyruvate [cytosol] + N-Acetyl-D-glucosamine [extracellular] <=> Pyruvate [cytosol] + N-Acetyl-D-glucosamine 6-phosphate [cytosol] | several | - | peg.398 | -
rxn05518: cellobiose transport via PEP:Pyr PTS | Phosphoenolpyruvate [cytosol] + CELB [extracellular] <=> Pyruvate [cytosol] + cellobiose 6-phoshate [cytosol] | several | 2.7.1.69 | (peg.255 and peg.257 and peg.258) or (peg.517 and peg.518) | -
rxn05567: Galactitol transport via PEP:Pyr PTS | Phosphoenolpyruvate [cytosol] + Dulcose [extracellular] <=> Pyruvate [cytosol] + Galactitol 1-phosphate [cytosol] | several | - | peg.119 and peg.120 and peg.121 | -
rxn05610: D-mannose transport via PEP:Pyr PTS | Phosphoenolpyruvate [cytosol] + D-Mannose [extracellular] <=> Pyruvate [cytosol] + D-mannose-6-phosphate [cytosol] | several | 2.7.1.69 | peg.130 | -
rxn05617: mannitol transport via PEP:Pyr PTS | Phosphoenolpyruvate [cytosol] + D-Mannitol [extracellular] <=> Pyruvate [cytosol] + D-mannitol-1-phosphate [cytosol] | several | 2.7.1.69 | peg.261 and peg.263 | -
rxn01870: D-Fructose 1-phosphate D-glyceraldehyde-3-phosphate-lyase | D-fructose-1-phosphate <=> Glycerone-phosphate + D-Glyceraldehyde | cytosol | 4.1.2.13 | peg.1873 or peg.86 | -
rxn02988: quinolinate synthase | Glycerone-phosphate + Iminoaspartate => 2 H2O + Phosphate + H+ + Quinolinate | cytosol | 2.5.1.72 | GAP FILLING | -
rxn02402: Nicotinate-nucleotide:pyrophosphate phosphoribosyltransferase | 2 H+ + PRPP + Quinolinate => CO2 + PPi + Nicotinate ribonucleotide | cytosol | 2.4.2.19 | GAP FILLING | -
rxn02400: Nicotinate D-ribonucleotide phosphohydrolase | H2O + Nicotinate ribonucleotide => Phosphate + H+ + Nicotinate D-ribonucleoside | cytosol | 3.1.3.5 | peg.265 | -
rxn01977: alpha-D-Glucose 6-phosphate ketol-isomerase | D-glucose-6-phosphate <=> beta-D-Glucose 6-phosphate | cytosol | 5.1.3.15 | peg.1178 | -
rxn09992: Salicin 6-phosphate glucohydrolase | H2O + Salicin-6P <=> D-glucose-6-phosphate + Saligenin | cytosol | 3.2.1.86 | peg.259 | -
rxn08025: Arbutin 6-phosphate glucohydrolase | H2O + Arbutin-6P <=> D-glucose-6-phosphate + Quinol | cytosol | 3.2.1.86 | peg.259 | -
rxn05252: FACOAL170(ISO) | ATP + CoA + H+ + fa11 => PPi + AMP + fa11coa | cytosol | 6.2.1.3 | peg.1037 | -
rxn05466: Ammonia transport via diffusion | NH3 [extracellular] <=> NH3 [cytosol] | several | - | peg.539 | -
rxn05173: L-Arabinose-ABC transport | H2O [cytosol] + ATP [cytosol] + L-Arabinose [extracellular] => ADP [cytosol] + Phosphate [cytosol] + H+ [cytosol] + L-Arabinose [cytosol] | several | - | peg.1019 or peg.1065 or (peg.1089 and peg.1090) or (peg.220 and peg.221 and peg.222) | -
rxn05536: Dipeptide transport via ABC system (met-ala) | H2O [cytosol] + ATP [cytosol] + met-L-ala-L [extracellular] => ADP [cytosol] + Phosphate [cytosol] + H+ [cytosol] + met-L-ala-L [cytosol] | several | 3.A.1.5.- | (peg.1753 and peg.1754) or peg.2100 or (peg.530 and peg.531 and peg.532 and peg.533 and peg.534) or (peg.603 and peg.604 and peg.605 and peg.606 and peg.607) | -
rxn12636: aminopeptidase | H2O + H+ + met-L-ala-L <=> L-Alanine + L-Methionine | cytosol | - | peg.1485 or peg.2124 or peg.866 | -
rxn12644: aminopeptidase | H2O + ala-L-Thr-L <=> L-Alanine + L-Threonine | cytosol | 3.4.11.2 | peg.1485 or peg.2124 or peg.866 | -
rxn12643: aminopeptidase | H2O + Ala-Leu <=> L-Alanine + L-Leucine | cytosol | 3.4.11.2 | peg.1485 or peg.2124 or peg.866 | -
rxn05296: Protein synthesis (B. subtilis) | 0.4928 L-Glutamate + 0.7723 Glycine + 0.5051 L-Alanine + 0.6114 L-Lysine + 0.2801 L-Aspartate + 0.3653 L-Arginine + 0.4928 L-Glutamine + 0.4091 L-Serine + 0.2145 L-Methionine + 0.1028 L-Tryptophan + 0.3329 L-Phenylalanine + 0.2097 L-Tyrosine + 0.1073 L-Cysteine + 0.6555 L-Leucine + 0.1546 L-Histidine + 0.3041 L-Proline + 0.2801 L-Asparagine + 0.5807 L-Valine + 0.3526 L-Threonine + 0.5107 L-Isoleucine <=> Protein | cytosol | - | peg.1301 and peg.1435 and peg.1436 and peg.1452 and peg.1602 and peg.1623 and peg.1666 and peg.1670 and peg.1674 and peg.1691 and peg.1706 and peg.1717 and peg.1842 and peg.1997 and peg.1998 and peg.2000 and peg.2001 and peg.2005 and peg.2038 and peg.2050 and peg.2063 and peg.2065 and peg.2159 and peg.2274 and peg.2324 and peg.2327 and peg.2329 and peg.2349 and peg.248 and peg.28 and peg.523 and peg.524 and peg.525 and peg.596 and peg.64 and peg.770 and peg.789 and peg.834 and peg.835 and peg.836 and peg.840 and peg.841 and peg.844 and peg.845 and peg.846 and peg.847 and peg.848 and peg.849 and peg.850 and peg.851 and peg.852 and peg.853 and peg.854 and peg.855 and peg.856 and peg.857 and peg.858 and peg.859 and peg.860 and peg.861 and peg.862 and peg.863 and peg.869 and peg.870 and peg.871 and peg.872 and peg.874 and peg.879 and peg.88 and peg.880 | -
rxn12642: aminopeptidase | H2O + Ala-His <=> L-Alanine + L-Histidine | cytosol | 3.4.11.2 | peg.1485 or peg.2124 or peg.866 | -
rxn02875: N-Acetylmuramoyl-Ala amidohydrolase | H2O + N-Acetylmuramoyl-Ala <=> L-Alanine + N-Acetyl-D-muramoate | cytosol | 3.5.1.28 | peg.756 | -
rxn12639: aminopeptidase | H2O + Ala-Gln <=> L-Alanine + L-Glutamine | cytosol | 3.4.11.2 | peg.1485 or peg.2124 or peg.866 | -
rxn12641: aminopeptidase | H2O + L-alanylglycine <=> Glycine + L-Alanine | cytosol | 3.4.13.18 | peg.1485 or peg.2124 or peg.866 | -
rxn12847: Gly-Try aminopeptidase | H2O + Gly-Tyr <=> Glycine + L-Tyrosine | cytosol | 3.4.11.2 | peg.1485 or peg.2124 or peg.866 | -
rxn12846: Gly-Phe aminopeptidase | H2O + Gly-Phe <=> Glycine + L-Phenylalanine | cytosol | 3.4.11.2 | peg.1485 or peg.2124 or peg.866 | -
rxn12637: aminopeptidase | H2O + gly-asp-L <=> Glycine + L-Aspartate | cytosol | 3.4.11.2 | peg.1485 or peg.2124 or peg.866 | -
rxn12845: Gly-Leu aminopeptidase | H2O + Gly-Leu <=> Glycine + L-Leucine | cytosol | 3.4.11.2 | peg.1485 or peg.2124 or peg.866 | -
rxn12635: aminopeptidase | H2O + Gly-Met <=> Glycine + L-Methionine | cytosol | 3.4.11.2 | peg.1485 or peg.2124 or peg.866 | -
rxn12844: Gly-Cys aminopeptidase | H2O + Gly-Cys <=> Glycine + L-Cysteine | cytosol | 3.4.11.2 | peg.1485 or peg.2124 or peg.866 | -
rxn12634: aminopeptidase | H2O + gly-glu-L <=> L-Glutamate + Glycine | cytosol | - | peg.1485 or peg.2124 or peg.866 | -
rxn05298: GLUt4i | L-Glutamate [extracellular] + Na+ [extracellular] <=> L-Glutamate [cytosol] + Na+ [cytosol] | several | - | peg.1534 | -
rxn00493: L-Phenylalanine:2-oxoglutarate aminotransferase | 2-Oxoglutarate + L-Phenylalanine <=> L-Glutamate + Phenylpyruvate | cytosol | 2.6.1.1 | peg.977 | -
rxn12640: aminopeptidase | H2O + ala-L-glu-L <=> L-Glutamate + L-Alanine | cytosol | - | peg.1485 or peg.2124 or peg.866 | -
rxn02339: 4-Hydroxy-L-glutamate:2-oxoglutarate aminotransferase | 2-Oxoglutarate + 4-Hydroxy-L-glutamate <=> L-Glutamate + 4-Hydroxy-2-oxoglutarate | cytosol | 2.6.1.23 | peg.1583 or peg.180 or peg.2123 | -
rxn00527: L-Tyrosine:2-oxoglutarate aminotransferase | 2-Oxoglutarate + L-Tyrosine <=> L-Glutamate + p-hydroxyphenylpyruvate | cytosol | 2.6.1.1 | peg.977 | -
rxn01210: 10-Formyltetrahydrofolate:L-glutamate ligase (ADP-forming) | ATP + L-Glutamate + 10-Formyltetrahydrofolate => ADP + Phosphate + H+ + 10-Formyl-THF-L-glutamate | cytosol | 6.3.2.12 | peg.2157 | -
rxn12633: aminopeptidase | H2O + ala-L-asp-L <=> L-Alanine + L-Aspartate | cytosol | 3.4.11.2 | peg.1485 or peg.2124 or peg.866 | -
rxn02286: UDP-N-acetylmuramate:L-alanine ligase (ADP-forming) | ATP + L-Alanine + UDP-MurNAc => ADP + Phosphate + H+ + UDP-N-acetylmuramoyl-L-alanine | cytosol | 6.3.2.8 | peg.2137 or peg.567 | -
rxn02008: UDP-N-acetylmuramoyl-L-alanine:D-glutamate ligase(ADP-forming) | ATP + D-Glutamate + UDP-N-acetylmuramoyl-L-alanine => ADP + Phosphate + H+ + UDP-N-acetylmuramoyl-L-alanyl-D-glutamate | cytosol | 6.3.2.9 | peg.1959 | -
rxn01018: Carbamoyl-phosphate:L-aspartate carbamoyltransferase | L-Aspartate + Carbamoylphosphate => Phosphate + 2 H+ + N-Carbamoyl-L-aspartate | cytosol | 2.1.3.2 | peg.1776 | -
rxn01465: (S)-Dihydroorotate amidohydrolase | H2O + S-Dihydroorotate <=> H+ + N-Carbamoyl-L-aspartate | cytosol | 3.5.2.3 | peg.1775 | -
rxn05119: L-aspartate:NAD+ oxidoreductase (deaminating) | NAD + L-Aspartate => NADH + 2 H+ + Iminoaspartate | cytosol | 1.4.1.21 | GAP FILLING | -
rxn00650: membrane alanyl aminopeptidase | H2O + Cys-Gly <=> Glycine + L-Cysteine | cytosol | 3.4.11.2 | peg.1485 or peg.2124 or peg.866 | -
rxn12646: aminopeptidase | H2O + Gly-Gln <=> Glycine + L-Glutamine | cytosol | 3.4.13.18 | peg.1485 or peg.2124 or peg.866 | -
rxn12645: aminopeptidase | H2O + gly-asn-L <=> Glycine + L-Asparagine | cytosol | 3.4.11.2 | peg.1485 or peg.2124 or peg.866 | -
rxn00414: Carbon-dioxide:L-glutamine amido-ligase (ADP-forming, | H2O + 2 ATP + L-Glutamine + H2CO3 => 2 ADP + Phosphate + L-Glutamate + H+ + Carbamoylphosphate | cytosol | 6.3.5.5 | peg.645 and peg.646 | -
rxn09310: thiazole phosphate synthesis | ATP + L-Tyrosine + L-Cysteine + 1-deoxy-D-xylulose5-phosphate => H2O + CO2 + PPi + AMP + L-Alanine + 4-Methyl-5--2-phosphoethyl-thiazole + 4-Hydroxy-benzylalcohol | cytosol | - | peg.1129 and peg.2337 and peg.514 | -
rxn05155: L-Glutamine-ABC transport | H2O [cytosol] + ATP [cytosol] + L-Glutamine [extracellular] => ADP [cytosol] + Phosphate [cytosol] + L-Glutamine [cytosol] + H+ [cytosol] | several | 3.6.3.21, 7.4.2.1 | peg.456 | -
rxn05537: Dipeptide transport via ABC system (gly-asp) | H2O [cytosol] + ATP [cytosol] + gly-asp-L [extracellular] => ADP [cytosol] + Phosphate [cytosol] + H+ [cytosol] + gly-asp-L [cytosol] | several | 3.6.3.23 | (peg.1753 and peg.1754) or peg.2100 or (peg.530 and peg.531 and peg.532 and peg.533 and peg.534) or (peg.603 and peg.604 and peg.605 and peg.606 and peg.607) | -
rxn10343: Mercury (Hg+2) ABC transporter | H2O [cytosol] + ATP [cytosol] + Hg2+ [cytosol] => ADP [cytosol] + Phosphate [cytosol] + H+ [cytosol] + Hg2+ [extracellular] | several | - | peg.754 | -
rxn05168: L-Valine-ABC transport | H2O [cytosol] + ATP [cytosol] + L-Valine [extracellular] => ADP [cytosol] + Phosphate [cytosol] + H+ [cytosol] + L-Valine [cytosol] | several | 3.6.3.22 | peg.556 | -
rxn00433: Sarcosine:oxygen oxidoreductase (demethylating) | H2O + O2 + Sarcosine => H2O2 + Glycine + Formaldehyde | cytosol | 1.5.3.1 | peg.997 | -
rxn05544: Dipeptide transport via ABC system (ala-leu) | H2O [cytosol] + ATP [cytosol] + Ala-Leu [extracellular] => ADP [cytosol] + Phosphate [cytosol] + H+ [cytosol] + Ala-Leu [cytosol] | several | 3.6.3.23, 3.A.1.5.- | (peg.1753 and peg.1754) or peg.2100 or (peg.530 and peg.531 and peg.532 and peg.533 and peg.534) or (peg.603 and peg.604 and peg.605 and peg.606 and peg.607) | -
rxn05549: Deoxyribose transport via ABC system | H2O [cytosol] + ATP [cytosol] + Thyminose [extracellular] => ADP [cytosol] + Phosphate [cytosol] + H+ [cytosol] + Thyminose [cytosol] | several | 3.6.3.17 | peg.392 | -
rxn05616: magnesium transport in/out via permease (no H+) | Mg [extracellular] => Mg [cytosol] | several | 1.A.35.-.- | peg.2231 | -
rxn05425: 10-methyl-undecanoyl-ACP:malonyl-[acyl-carrier-protein] C-acyltransferase (decarboxylating) | H+ + Malonyl-acyl-carrierprotein- + 10-methyl-undecanoyl-ACP => CO2 + ACP + 12-methyl-3-oxo-tridecanoyl-ACP | cytosol | 2.3.1.0 | peg.1683 and peg.1688 | -
rxn05426: 12-methyl-3-oxo-tridecanoyl-ACP:NADP+ oxidoreductase | NADPH + H+ + 12-methyl-3-oxo-tridecanoyl-ACP <=> NADP + 12-methyl-3-hydroxy-tridecanoyl-ACP | cytosol | 1.1.1.0 | peg.1685 or peg.1766 | -
rxn05427: 12-methyl-3-hydroxy-tridecanoyl-ACP hydro-lyase | 12-methyl-3-hydroxy-tridecanoyl-ACP <=> H2O + 12-methyl-trans-tridec-2-enoyl-ACP | cytosol | 4.2.1.0 | peg.111 | -
rxn02186: 2,3-Dihydroxy-3-methylbutanoate:NADP+ oxidoreductase (isomerizing) | NADPH + H+ + ALCTT <=> NADP + 2,3-Dihydroxy-isovalerate | cytosol | 1.1.1.86 | peg.13 | -
rxn12848: Gly-Cys ABC transporters | H2O [cytosol] + ATP [cytosol] + Gly-Cys [extracellular] => ADP [cytosol] + Phosphate [cytosol] + Gly-Cys [cytosol] | several | 3.A.1.5.- | (peg.1753 and peg.1754) or peg.2100 or (peg.530 and peg.531 and peg.532 and peg.533 and peg.534) or (peg.603 and peg.604 and peg.605 and peg.606 and peg.607) | -
rxn05614: L-methionine R-oxide transport via ABC system | H2O [cytosol] + ATP [cytosol] + L-methionine R-oxide [extracellular] => ADP [cytosol] + Phosphate [cytosol] + H+ [cytosol] + L-methionine R-oxide [cytosol] | several | - | peg.1731 and peg.1732 and peg.1733 | -
rxn05161: L-Leucine-ABC transport | H2O [cytosol] + ATP [cytosol] + L-Leucine [extracellular] => ADP [cytosol] + Phosphate [cytosol] + H+ [cytosol] + L-Leucine [cytosol] | several | 3.6.3.22 | peg.556 | -
rxn03406: Undecaprenyl-diphospho-N-acetylmuramoyl-(N-acetylglucosamine)- | ATP + NH3 + Undecaprenyl-diphospho-N-acetylmuramoyl-(N-acetylglucosamine)-L-alanyl-D-glutamyl-L-lysyl-D-alanyl-D-alanine => ADP + Phosphate + H+ + Undecaprenyl-diphospho-N-acetylmuramoyl-(N-acetylglucosamine)-L-alanyl-D-glutaminyl-L-lysyl-D-alanyl-D-alanine | cytosol | 6.3.1.2 | peg.2126 | -
rxn05201: Hypoxanthine ion-coupled transport | H+ [extracellular] + HYXN [extracellular] <=> H+ [cytosol] + HYXN [cytosol] | several | - | peg.500 | -
rxn07584: ATP:lipoate adenylyltransferase | ATP + H+ + Lipoate <=> PPi + Lipoyl-AMP | cytosol | 2.7.7.63 | peg.227 | -
rxn05542: Dipeptide transport via ABC system (ala-gly) | H2O [cytosol] + ATP [cytosol] + L-alanylglycine [extracellular] => ADP [cytosol] + Phosphate [cytosol] + H+ [cytosol] + L-alanylglycine [cytosol] | several | 3.6.3.23, 3.A.1.5.- | (peg.1753 and peg.1754) or peg.2100 or (peg.530 and peg.531 and peg.532 and peg.533 and peg.534) or (peg.603 and peg.604 and peg.605 and peg.606 and peg.607) | -
rxn05229: NCAIR synthetase and NCAIR mutase | ATP + H2CO3 + AIR => ADP + Phosphate + H+ + 5'-Phosphoribosyl-4-carboxy-5-aminoimidazole | cytosol | - | peg.501 | -
rxn01343: ATP:Sedoheptulose 7-phosphate 1-phosphotransferase | ATP + Sedoheptulose7-phosphate <=> ADP + Sedoheptulose 1,7-bisphosphate | cytosol | 2.7.1.11 | peg.1164 | -
rxn05234: Ribonucleotide reductase: GTP | GTP + trdrd => H2O + dGTP + trdox | cytosol | 1.17.4.2 | peg.1116 | -